One subsystem of Gut microbiome atlas model msp_0155, a genome-scale metabolic model of Parabacteroides sp. 426-9 (metagenomic species pangenome msp_0155): 5 reactions.
The model file names no subsystems; reactions are grouped by the subsystem or pathway that their identifiers have in BiGG, VMH, KEGG or MetaCyc, so a group may be only a fragment of its pathway.

- Phosphate + H+ + Butyryl-CoA <-> CoA + Butanoylphosphate in the cytosol. Butanoyl-CoA:orthophosphate butanoyltransferase (EC 2.3.1.19), no gene assigned.
- NADH + H+ + 4-Oxobutanoate -> NAD + 4-Hydroxybutanoate in the cytosol. 4-Hydroxybutanoate:NAD+ oxidoreductase (EC 1.1.1.61), no gene assigned.
- Acetyl-CoA + 4-Hydroxybutanoate <-> Acetate + 4-Hydroxybutyryl-CoA in the cytosol. acetyl-CoA: 4-hydroxybutanoate CoA transferase (EC 2.8.3.-), no gene assigned.
- 4-Hydroxybutyryl-CoA <-> H2O + 3-Butenoyl-CoA in the cytosol. 4-hydroxybutyryl-CoA dehydratase (EC 4.2.1.120), no gene assigned.
- 3-Butenoyl-CoA <-> Crotonyl-CoA in the cytosol. Vinylacetyl-CoA delta3-delta2-isomerase (EC 5.3.3.3), no gene assigned.

Subsystem: Butanoate metabolism